One carbon pool by folate in Latilactobacillus curvatus
Subsystem of Latilactobacillus_curvatus_ELA204033_testmultiplegenomes (TheMEMOLab/SalmonMicrobialGenomeAtlas_SMGA), a genome-scale metabolic model of Latilactobacillus curvatus. It holds 9 reactions and 6 genes.
The model file names no subsystems; reactions are grouped by the subsystem or pathway that their identifiers have in BiGG, VMH, KEGG or MetaCyc, so a group may be only a fragment of its pathway.

- Nicotinamide adenine dinucleotide phosphate + 5,6,7,8-Tetrahydrofolate <-> H+ + Nicotinamide adenine dinucleotide phosphate - reduced + 7,8-Dihydrofolate in the cytosol. 5 6 7 8 tetrahydrofolate NADP plus oxidoreductase (EC 1.5.1.3), encoded by Latilactobacillus_curvatus_ELA204033__testmultiplegenomes.RAST.CDS.266.
- Nicotinamide adenine dinucleotide phosphate + 7,8-Dihydrofolate <-> H+ + Nicotinamide adenine dinucleotide phosphate - reduced + Folate in the cytosol. dihydrofolate NADP plus oxidoreductase (EC 1.5.1.3), encoded by Latilactobacillus_curvatus_ELA204033__testmultiplegenomes.RAST.CDS.266.
- ATP + Formate + 5,6,7,8-Tetrahydrofolate -> ADP + Phosphate + 10-Formyltetrahydrofolate in the cytosol. Formate tetrahydrofolate ligase ADP forming (EC 6.3.4.3), encoded by Latilactobacillus_curvatus_ELA204033__testmultiplegenomes.RAST.CDS.212.
- H2O + 5,10-Methenyltetrahydrofolate <-> H+ + 10-Formyltetrahydrofolate in the cytosol. 5 10 Methenyltetrahydrofolate 5 hydrolase decyclizing (EC 3.5.4.9), encoded by Latilactobacillus_curvatus_ELA204033__testmultiplegenomes.RAST.CDS.1486.
- Nicotinamide adenine dinucleotide phosphate + 5,10-Methylenetetrahydrofolate <-> Nicotinamide adenine dinucleotide phosphate - reduced + 5,10-Methenyltetrahydrofolate in the cytosol. 5 10 methylenetetrahydrofolate NADP plus oxidoreductase (EC 1.5.1.5), encoded by Latilactobacillus_curvatus_ELA204033__testmultiplegenomes.RAST.CDS.1486.
- H2O + 5,10-Methenyltetrahydrofolate <-> H+ + 5-Formyltetrahydrofolate in the cytosol. S Aminomethyldihydrolipoylprotein 6S tetrahydrofolate aminomethyltransferase ammonia forming (EC 2.1.2.10), encoded by Latilactobacillus_curvatus_ELA204033__testmultiplegenomes.RAST.CDS.542.
- ATP + 5-Formyltetrahydrofolate -> ADP + Phosphate + 5,10-Methenyltetrahydrofolate in the cytosol. 5 Formyltetrahydrofolate cyclo ligase ADP forming (EC 6.3.3.2), encoded by Latilactobacillus_curvatus_ELA204033__testmultiplegenomes.RAST.CDS.1301.
- 2 H+ + 5,6,7,8-Tetrahydrofolate + N2-Formyl-N1-(5-phospho-D-ribosyl)glycinamide <-> H2O + 5,10-Methenyltetrahydrofolate + N1-(5-Phospho-D-ribosyl)glycinamide in the cytosol. R04326 (EC 2.1.2.2), encoded by Latilactobacillus_curvatus_ELA204033__testmultiplegenomes.RAST.CDS.727.
- H+ + Nicotinamide adenine dinucleotide phosphate - reduced + 5,10-Methylenetetrahydrofolate -> Nicotinamide adenine dinucleotide phosphate + 5-Methyltetrahydrofolate in the cytosol. 5 methyltetrahydrofolate NADP plus oxidoreductase (EC 1.5.1.20), encoded by unknown gene.